One subsystem of MegaModel for ASV00081 from 2 GCFs (ModelSEED/ProjectNotebooks), a genome-scale metabolic model of an organism or community that the file does not name: 6 reactions.
The model file names no subsystems; reactions are grouped by the subsystem or pathway that their identifiers have in BiGG, VMH, KEGG or MetaCyc, so a group may be only a fragment of its pathway.

1. iron (II) transport via ABC system, periplasmatic
   Fe2+ [periplasm] + ATP [cytosol] + Water [cytosol] -> Fe2+ [cytosol] + ADP [cytosol] + proton [cytosol] + hydrogenphosphate [cytosol]

2. iron (III) transport via ABC system, periplasmatic, EC 3.6.3.30
   Fe3+ [periplasm] + ATP [cytosol] + Water [cytosol] -> Fe3+ [cytosol] + ADP [cytosol] + proton [cytosol] + hydrogenphosphate [cytosol]

3. Mercury (Hg+2) ABC transporter, periplasmatic
   Hg2+ [cytosol] + ATP [cytosol] + Water [cytosol] -> Hg2+ [periplasm] + ADP [cytosol] + proton [cytosol] + hydrogenphosphate [cytosol]

4. potassium proton antiporter irreversible, periplasmatic
   proton [periplasm] + potassium [cytosol] -> proton [cytosol] + potassium [periplasm]

5. sulfate transport in via proton symport, periplasmatic
   sulfate [periplasm] + proton [periplasm] <-> sulfate [cytosol] + proton [cytosol]

6. zinc transport via ABC system, periplasmatic, EC 3.6.3.5
   ATP [cytosol] + Water [cytosol] + Zinc [periplasm] -> ADP [cytosol] + proton [cytosol] + hydrogenphosphate [cytosol] + Zinc [cytosol]

Subsystem: Inorganic Ion Transport and Metabolism